iZ_1308 (pascalaldo/bigg_models_data): Glyoxylate Metabolism
Organism: an organism or community that the file does not name
4 reactions and 4 genes.

1. glyoxalate carboligase (GLXCL), EC 4.1.1.47
   2 Glyoxylate + H+ → CO2 + 2-Hydroxy-3-oxopropanoate  (cytosol)
   Genes: Z0661

2. glycerate kinase (GLYCK), EC 2.7.1.31
   (R)-Glycerate + ATP → 3-Phospho-D-glycerate + H+ + ADP  (cytosol)
   Genes: Z0669

3. Glycolate dehydrogenase (NAD) (GLYCLTDx), EC 1.1.1.26, 1.1.1.29, 1.1.1.79
   Glyoxylate + H+ + NADH → Glycolate + NAD+  (cytosol)
   Genes: Z4978 or Z1666

4. Glycolate dehydrogenase (NADP) (GLYCLTDy), EC 1.1.1.79
   NADPH + Glyoxylate + H+ → Glycolate + NADP+  (cytosol)
   Genes: Z1666 or Z4978